Metabolic pathways - Deinococcus wulumuqiensis (part 1 of 6)
KEGG pathway dwu01100
Organism: Deinococcus wulumuqiensis (Prokaryotes > Bacteria > Deinococcota > Deinococcus)
Projected from a reference pathway through KEGG orthologs, so not all of it need apply to this organism.
Class: Pathway map

Fatty acid biosynthesis, elongation (module M00083, complete in this genome):
1. Acetyl-[acyl-carrier protein] + Malonyl-[acyl-carrier protein] <=> Acetoacetyl-[acp]. Acetyl-[acyl-carrier protein] + Malonyl-[acyl-carrier protein] <=> Acetoacetyl-[acp] + CO2 + Acyl-carrier protein (R04355, EC 2.3.1.179). Catalysed by 3-oxoacyl-[acyl-carrier-protein] synthase II: fabF (DVJ83_01700).
2. Acetoacetyl-[acp] <=> (3R)-3-Hydroxybutanoyl-[acyl-carrier protein]. (3R)-3-Hydroxybutanoyl-[acyl-carrier protein] + NADP+ <=> Acetoacetyl-[acp] + NADPH + H+ (R04533, EC 1.1.1.100). Catalysed by 3-oxoacyl-[acyl-carrier protein] reductase: fabG (DVJ83_01690), DVJ83_07180, DVJ83_16450.
3. (3R)-3-Hydroxybutanoyl-[acyl-carrier protein] <=> But-2-enoyl-[acyl-carrier protein]. (3R)-3-Hydroxybutanoyl-[acyl-carrier protein] <=> But-2-enoyl-[acyl-carrier protein] + H2O (R04428, EC 4.2.1.59). Catalysed by 3-hydroxyacyl-[acyl-carrier-protein] dehydratase: fabZ (DVJ83_02925).
4. But-2-enoyl-[acyl-carrier protein] <=> Butyryl-[acp]. Butyryl-[acp] + NAD+ <=> But-2-enoyl-[acyl-carrier protein] + NADH + H+ (R04429, EC 1.3.1.9). Catalysed by enoyl-[acyl-carrier protein] reductase I: DVJ83_01585. Alternatively: Butyryl-[acp] + NADP+ <=> But-2-enoyl-[acyl-carrier protein] + NADPH + H+ (R04430, EC 1.3.1.10). Catalysed by enoyl-[acyl-carrier protein] reductase I: DVJ83_01585.
5. Butyryl-[acp] + Malonyl-[acyl-carrier protein] <=> 3-Oxohexanoyl-[acp]. Butyryl-[acp] + Malonyl-[acyl-carrier protein] <=> 3-Oxohexanoyl-[acp] + CO2 + Acyl-carrier protein (R04952, EC 2.3.1.179). Catalysed by 3-oxoacyl-[acyl-carrier-protein] synthase II: fabF.
6. 3-Oxohexanoyl-[acp] <=> (3R)-3-Hydroxyhexanoyl-[acyl-carrier protein]. (3R)-3-Hydroxyhexanoyl-[acyl-carrier protein] + NADP+ <=> 3-Oxohexanoyl-[acp] + NADPH + H+ (R04953, EC 1.1.1.100). Catalysed by 3-oxoacyl-[acyl-carrier protein] reductase: fabG, DVJ83_07180, DVJ83_16450.
7. (3R)-3-Hydroxyhexanoyl-[acyl-carrier protein] <=> trans-Hex-2-enoyl-[acp]. (3R)-3-Hydroxyhexanoyl-[acyl-carrier protein] <=> trans-Hex-2-enoyl-[acp] + H2O (R04954, EC 4.2.1.59). Catalysed by 3-hydroxyacyl-[acyl-carrier-protein] dehydratase: fabZ.
8. trans-Hex-2-enoyl-[acp] <=> Hexanoyl-[acp]. Hexanoyl-[acp] + NAD+ <=> trans-Hex-2-enoyl-[acp] + NADH + H+ (R04955, EC 1.3.1.9). Catalysed by enoyl-[acyl-carrier protein] reductase I: DVJ83_01585. Alternatively: Hexanoyl-[acp] + NADP+ <=> trans-Hex-2-enoyl-[acp] + NADPH + H+ (R04956, EC 1.3.1.10). Catalysed by enoyl-[acyl-carrier protein] reductase I: DVJ83_01585.
9. Hexanoyl-[acp] + Malonyl-[acyl-carrier protein] <=> 3-Oxooctanoyl-[acp]. Hexanoyl-[acp] + Malonyl-[acyl-carrier protein] <=> 3-Oxooctanoyl-[acp] + CO2 + Acyl-carrier protein (R04957, EC 2.3.1.179). Catalysed by 3-oxoacyl-[acyl-carrier-protein] synthase II: fabF.
10. 3-Oxooctanoyl-[acp] <=> (3R)-3-Hydroxyoctanoyl-[acyl-carrier protein]. (3R)-3-Hydroxyoctanoyl-[acyl-carrier protein] + NADP+ <=> 3-Oxooctanoyl-[acp] + NADPH + H+ (R04536, EC 1.1.1.100). Catalysed by 3-oxoacyl-[acyl-carrier protein] reductase: fabG, DVJ83_07180, DVJ83_16450.
11. (3R)-3-Hydroxyoctanoyl-[acyl-carrier protein] <=> trans-Oct-2-enoyl-[acp]. (3R)-3-Hydroxyoctanoyl-[acyl-carrier protein] <=> trans-Oct-2-enoyl-[acp] + H2O (R04537, EC 4.2.1.59). Catalysed by 3-hydroxyacyl-[acyl-carrier-protein] dehydratase: fabZ.
12. trans-Oct-2-enoyl-[acp] <=> Octanoyl-[acp]. Octanoyl-[acp] + NAD+ <=> trans-Oct-2-enoyl-[acp] + NADH + H+ (R04958, EC 1.3.1.9). Catalysed by enoyl-[acyl-carrier protein] reductase I: DVJ83_01585. Alternatively: Octanoyl-[acp] + NADP+ <=> trans-Oct-2-enoyl-[acp] + NADPH + H+ (R04959, EC 1.3.1.10). Catalysed by enoyl-[acyl-carrier protein] reductase I: DVJ83_01585.
13. Octanoyl-[acp] + Malonyl-[acyl-carrier protein] <=> 3-Oxodecanoyl-[acp]. Octanoyl-[acp] + Malonyl-[acyl-carrier protein] <=> 3-Oxodecanoyl-[acp] + CO2 + Acyl-carrier protein (R04960, EC 2.3.1.179). Catalysed by 3-oxoacyl-[acyl-carrier-protein] synthase II: fabF.
14. 3-Oxodecanoyl-[acp] <=> (3R)-3-Hydroxydecanoyl-[acyl-carrier protein]. (3R)-3-Hydroxydecanoyl-[acyl-carrier protein] + NADP+ <=> 3-Oxodecanoyl-[acp] + NADPH (R04534, EC 1.1.1.100). Catalysed by 3-oxoacyl-[acyl-carrier protein] reductase: fabG, DVJ83_07180, DVJ83_16450.
15. (3R)-3-Hydroxydecanoyl-[acyl-carrier protein] <=> trans-Dec-2-enoyl-[acp]. (3R)-3-Hydroxydecanoyl-[acyl-carrier protein] <=> trans-Dec-2-enoyl-[acp] + H2O (R04535, EC 4.2.1.59). Catalysed by 3-hydroxyacyl-[acyl-carrier-protein] dehydratase: fabZ.
16. trans-Dec-2-enoyl-[acp] <=> Decanoyl-[acp]. Decanoyl-[acp] + NAD+ <=> trans-Dec-2-enoyl-[acp] + NADH + H+ (R04961, EC 1.3.1.9). Catalysed by enoyl-[acyl-carrier protein] reductase I: DVJ83_01585. Alternatively: Decanoyl-[acp] + NADP+ <=> trans-Dec-2-enoyl-[acp] + NADPH + H+ (R04962, EC 1.3.1.10). Catalysed by enoyl-[acyl-carrier protein] reductase I: DVJ83_01585.
17. Decanoyl-[acp] + Malonyl-[acyl-carrier protein] <=> 3-Oxododecanoyl-[acp]. Decanoyl-[acp] + Malonyl-[acyl-carrier protein] <=> 3-Oxododecanoyl-[acp] + CO2 + Acyl-carrier protein (R04963, EC 2.3.1.179). Catalysed by 3-oxoacyl-[acyl-carrier-protein] synthase II: fabF.
18. 3-Oxododecanoyl-[acp] <=> (3R)-3-Hydroxydodecanoyl-[acyl-carrier protein]. (3R)-3-Hydroxydodecanoyl-[acyl-carrier protein] + NADP+ <=> 3-Oxododecanoyl-[acp] + NADPH + H+ (R04964, EC 1.1.1.100). Catalysed by 3-oxoacyl-[acyl-carrier protein] reductase: fabG, DVJ83_07180, DVJ83_16450.
19. (3R)-3-Hydroxydodecanoyl-[acyl-carrier protein] <=> trans-Dodec-2-enoyl-[acp]. (3R)-3-Hydroxydodecanoyl-[acyl-carrier protein] <=> trans-Dodec-2-enoyl-[acp] + H2O (R04965, EC 4.2.1.59). Catalysed by 3-hydroxyacyl-[acyl-carrier-protein] dehydratase: fabZ.
20. trans-Dodec-2-enoyl-[acp] <=> Dodecanoyl-[acyl-carrier protein]. Dodecanoyl-[acyl-carrier protein] + NAD+ <=> trans-Dodec-2-enoyl-[acp] + NADH + H+ (R04724, EC 1.3.1.9). Catalysed by enoyl-[acyl-carrier protein] reductase I: DVJ83_01585. Alternatively: Dodecanoyl-[acyl-carrier protein] + NADP+ <=> trans-Dodec-2-enoyl-[acp] + NADPH + H+ (R04725, EC 1.3.1.10). Catalysed by enoyl-[acyl-carrier protein] reductase I: DVJ83_01585.
21. Dodecanoyl-[acyl-carrier protein] + Malonyl-[acyl-carrier protein] <=> 3-Oxotetradecanoyl-[acp]. Dodecanoyl-[acyl-carrier protein] + Malonyl-[acyl-carrier protein] <=> 3-Oxotetradecanoyl-[acp] + CO2 + Acyl-carrier protein (R04726, EC 2.3.1.179). Catalysed by 3-oxoacyl-[acyl-carrier-protein] synthase II: fabF.
22. 3-Oxotetradecanoyl-[acp] <=> (3R)-3-Hydroxytetradecanoyl-[acyl-carrier protein]. (3R)-3-Hydroxytetradecanoyl-[acyl-carrier protein] + NADP+ <=> 3-Oxotetradecanoyl-[acp] + NADPH + H+ (R04566, EC 1.1.1.100). Catalysed by 3-oxoacyl-[acyl-carrier protein] reductase: fabG, DVJ83_07180, DVJ83_16450.
23. (3R)-3-Hydroxytetradecanoyl-[acyl-carrier protein] <=> trans-Tetradec-2-enoyl-[acp]. (3R)-3-Hydroxytetradecanoyl-[acyl-carrier protein] <=> trans-Tetradec-2-enoyl-[acp] + H2O (R04568, EC 4.2.1.59). Catalysed by 3-hydroxyacyl-[acyl-carrier-protein] dehydratase: fabZ.
24. trans-Tetradec-2-enoyl-[acp] <=> Tetradecanoyl-[acp]. Tetradecanoyl-[acp] + NAD+ <=> trans-Tetradec-2-enoyl-[acp] + NADH + H+ (R04966, EC 1.3.1.9). Catalysed by enoyl-[acyl-carrier protein] reductase I: DVJ83_01585. Alternatively: Tetradecanoyl-[acp] + NADP+ <=> trans-Tetradec-2-enoyl-[acp] + NADPH + H+ (R04967, EC 1.3.1.10). Catalysed by enoyl-[acyl-carrier protein] reductase I: DVJ83_01585.
25. Tetradecanoyl-[acp] + Malonyl-[acyl-carrier protein] <=> 3-Oxohexadecanoyl-[acp]. Tetradecanoyl-[acp] + Malonyl-[acyl-carrier protein] <=> 3-Oxohexadecanoyl-[acp] + CO2 + Acyl-carrier protein (R04968, EC 2.3.1.179). Catalysed by 3-oxoacyl-[acyl-carrier-protein] synthase II: fabF.
26. 3-Oxohexadecanoyl-[acp] <=> (3R)-3-Hydroxypalmitoyl-[acyl-carrier protein]. (3R)-3-Hydroxypalmitoyl-[acyl-carrier protein] + NADP+ <=> 3-Oxohexadecanoyl-[acp] + NADPH + H+ (R04543, EC 1.1.1.100). Catalysed by 3-oxoacyl-[acyl-carrier protein] reductase: fabG, DVJ83_07180, DVJ83_16450.
27. (3R)-3-Hydroxypalmitoyl-[acyl-carrier protein] <=> trans-Hexadec-2-enoyl-[acp]. (3R)-3-Hydroxypalmitoyl-[acyl-carrier protein] <=> trans-Hexadec-2-enoyl-[acp] + H2O (R04544, EC 4.2.1.59). Catalysed by 3-hydroxyacyl-[acyl-carrier-protein] dehydratase: fabZ.
28. trans-Hexadec-2-enoyl-[acp] <=> Hexadecanoyl-[acp]. Hexadecanoyl-[acp] + NAD+ <=> trans-Hexadec-2-enoyl-[acp] + NADH + H+ (R04969, EC 1.3.1.9). Catalysed by enoyl-[acyl-carrier protein] reductase I: DVJ83_01585. Alternatively: Hexadecanoyl-[acp] + NADP+ <=> trans-Hexadec-2-enoyl-[acp] + NADPH + H+ (R04970, EC 1.3.1.10). Catalysed by enoyl-[acyl-carrier protein] reductase I: DVJ83_01585.

Tetrahydrofolate biosynthesis, GTP => THF (module M00126, complete in this genome):
1. GTP <=> Formamidopyrimidine nucleoside triphosphate. GTP + H2O <=> Formamidopyrimidine nucleoside triphosphate (R00428, EC 3.5.4.16). Catalysed by GTP cyclohydrolase IA: folE (DVJ83_11275).
2. Formamidopyrimidine nucleoside triphosphate <=> 2,5-Diaminopyrimidine nucleoside triphosphate. Formamidopyrimidine nucleoside triphosphate + H2O <=> 2,5-Diaminopyrimidine nucleoside triphosphate + Formate (R05046, EC 3.5.4.16). Catalysed by GTP cyclohydrolase IA: folE.
3. 2,5-Diaminopyrimidine nucleoside triphosphate <=> 2,5-Diamino-6-(5'-triphosphoryl-3',4'-trihydroxy-2'-oxopentyl)-amino-4-oxopyrimidine (R05048, EC 3.5.4.16). Catalysed by GTP cyclohydrolase IA: folE.
4. 2,5-Diamino-6-(5'-triphosphoryl-3',4'-trihydroxy-2'-oxopentyl)-amino-4-oxopyrimidine <=> 7,8-Dihydroneopterin 3'-triphosphate. 7,8-Dihydroneopterin 3'-triphosphate + H2O <=> 2,5-Diamino-6-(5'-triphosphoryl-3',4'-trihydroxy-2'-oxopentyl)-amino-4-oxopyrimidine (R04639, EC 3.5.4.16). Catalysed by GTP cyclohydrolase IA: folE.
5. 7,8-Dihydroneopterin 3'-triphosphate <=> Dihydroneopterin phosphate. Reaction R04638. No gene is listed for this step.
6. Dihydroneopterin phosphate <=> 7,8-Dihydroneopterin. Reaction R04621. No gene is listed for this step.
  Alternative to steps 5-6: 7,8-Dihydroneopterin 3'-triphosphate <=> 7,8-Dihydroneopterin. 7,8-Dihydroneopterin 3'-triphosphate + 3 H2O <=> 7,8-Dihydroneopterin + 3 Orthophosphate (R04620, EC 3.1.3.1). Catalysed by alkaline phosphatase: DVJ83_15850.
7. 7,8-Dihydroneopterin <=> 6-(Hydroxymethyl)-7,8-dihydropterin. 7,8-Dihydroneopterin <=> Glycolaldehyde + 6-(Hydroxymethyl)-7,8-dihydropterin (R03504, EC 4.1.2.25). Catalysed by 7,8-dihydroneopterin aldolase/epimerase/oxygenase: folB (DVJ83_12220).
8. 6-(Hydroxymethyl)-7,8-dihydropterin <=> 6-Hydroxymethyl-7,8-dihydropterin diphosphate. ATP + 6-(Hydroxymethyl)-7,8-dihydropterin <=> AMP + 6-Hydroxymethyl-7,8-dihydropterin diphosphate (R03503, EC 2.7.6.3). Catalysed by 2-amino-4-hydroxy-6-hydroxymethyldihydropteridine diphosphokinase: folK (DVJ83_12225).
9. From the product of step 7: 6-(Hydroxymethyl)-7,8-dihydropterin <=> Dihydropteroate. 6-(Hydroxymethyl)-7,8-dihydropterin + 4-Aminobenzoate <=> Dihydropteroate + H2O (R03066, EC 2.5.1.15). Catalysed by dihydropteroate synthase: folP (DVJ83_12215).
10. From the product of step 8: 6-Hydroxymethyl-7,8-dihydropterin diphosphate <=> Dihydropteroate. 6-Hydroxymethyl-7,8-dihydropterin diphosphate + 4-Aminobenzoate <=> Diphosphate + Dihydropteroate (R03067, EC 2.5.1.15). Catalysed by dihydropteroate synthase: folP.
11. Dihydropteroate <=> Dihydrofolate. ATP + Dihydropteroate + L-Glutamate <=> ADP + Orthophosphate + Dihydrofolate (R02237, EC 6.3.2.12, 6.3.2.17). Catalysed by dihydrofolate synthase / folylpolyglutamate synthase: DVJ83_10685, DVJ83_12845.
12. Dihydrofolate <=> Tetrahydrofolate. Tetrahydrofolate + NAD+ <=> Dihydrofolate + NADH + H+ (R00936, EC 1.5.1.3). Catalysed by dihydrofolate reductase: DVJ83_11070. Alternatively: Tetrahydrofolate + NADP+ <=> Dihydrofolate + NADPH + H+ (R00939, EC 1.5.1.3). Catalysed by dihydrofolate reductase: DVJ83_11070.

Citrate cycle (TCA cycle, Krebs cycle) (module M00009, complete in this genome):
1. Acetyl-CoA + Oxaloacetate <=> Citrate. Citrate + CoA <=> Acetyl-CoA + H2O + Oxaloacetate (R00351, EC 2.3.3.1, 2.3.3.3, 2.3.3.5). Catalysed by citrate synthase: DVJ83_15895; 2-methylcitrate synthase: DVJ83_07525; citrate (Re)-synthase: DVJ83_15890.
2. Citrate <=> Isocitrate. Citrate <=> cis-Aconitate + H2O (R01325, EC 4.2.1.3). Catalysed by aconitate hydratase A / 2-methylisocitrate dehydratase: acnA (DVJ83_02675). Then: Isocitrate <=> cis-Aconitate + H2O (R01900, EC 4.2.1.3). Catalysed by aconitate hydratase A / 2-methylisocitrate dehydratase: acnA. Alternatively: Citrate <=> Isocitrate (R01324, EC 4.2.1.3). Catalysed by aconitate hydratase A / 2-methylisocitrate dehydratase: acnA.
3. Isocitrate <=> 2-Oxoglutarate. Isocitrate + NADP+ <=> Oxalosuccinate + NADPH + H+ (R01899, EC 1.1.1.42). Catalysed by isocitrate dehydrogenase: DVJ83_03355. Then: Oxalosuccinate <=> 2-Oxoglutarate + CO2 (R00268, EC 1.1.1.42). Catalysed by isocitrate dehydrogenase: DVJ83_03355. Alternatively: Isocitrate + NADP+ <=> 2-Oxoglutarate + CO2 + NADPH + H+ (R00267, EC 1.1.1.42). Catalysed by isocitrate dehydrogenase: DVJ83_03355.
4. 2-Oxoglutarate + Enzyme N6-(lipoyl)lysine => [Dihydrolipoyllysine-residue succinyltransferase] S-succinyldihydrolipoyllysine. 2-Oxoglutarate + Thiamin diphosphate <=> 3-Carboxy-1-hydroxypropyl-ThPP + CO2 (R00621, EC 1.2.4.2). Catalysed by 2-oxoglutarate dehydrogenase E1 component: DVJ83_12575. Then: 3-Carboxy-1-hydroxypropyl-ThPP + Enzyme N6-(lipoyl)lysine <=> [Dihydrolipoyllysine-residue succinyltransferase] S-succinyldihydrolipoyllysine + Thiamin diphosphate (R03316, EC 1.2.4.2). Catalysed by 2-oxoglutarate dehydrogenase E1 component: DVJ83_12575. Alternatively: 2-Oxoglutarate + Enzyme N6-(lipoyl)lysine <=> [Dihydrolipoyllysine-residue succinyltransferase] S-succinyldihydrolipoyllysine + CO2 (R01700, EC 1.2.4.2). Catalysed by 2-oxoglutarate dehydrogenase E1 component: DVJ83_12575.
5. [Dihydrolipoyllysine-residue succinyltransferase] S-succinyldihydrolipoyllysine => Succinyl-CoA + Enzyme N6-(dihydrolipoyl)lysine. Succinyl-CoA + Enzyme N6-(dihydrolipoyl)lysine <=> CoA + [Dihydrolipoyllysine-residue succinyltransferase] S-succinyldihydrolipoyllysine (R02570, EC 2.3.1.61). Catalysed by 2-oxoglutarate dehydrogenase E2 component (dihydrolipoamide succinyltransferase): DVJ83_11570.
6. Enzyme N6-(dihydrolipoyl)lysine <=> Enzyme N6-(lipoyl)lysine. Enzyme N6-(dihydrolipoyl)lysine + NAD+ <=> Enzyme N6-(lipoyl)lysine + NADH + H+ (R07618, EC 1.8.1.4). Catalysed by dihydrolipoyl dehydrogenase: lpdA (DVJ83_09605), lpdA (DVJ83_10445).
7. Succinyl-CoA <=> Succinate. ATP + Succinate + CoA <=> ADP + Orthophosphate + Succinyl-CoA (R00405, EC 6.2.1.5). Catalysed by succinyl-CoA synthetase alpha subunit: DVJ83_04945; succinyl-CoA synthetase beta subunit: DVJ83_04950.
8. Succinate <=> Fumarate. Quinone + Succinate <=> Hydroquinone + Fumarate (R02164, EC 1.3.5.1). Catalysed by succinate dehydrogenase flavoprotein subunit: sdhA (DVJ83_06475); succinate dehydrogenase iron-sulfur subunit: DVJ83_06480; succinate dehydrogenase cytochrome b subunit: sdhC (DVJ83_06465); succinate dehydrogenase membrane anchor subunit: DVJ83_06470.
9. Fumarate <=> (S)-Malate. (S)-Malate <=> Fumarate + H2O (R01082, EC 4.2.1.2). Catalysed by fumarate hydratase, class II: fumC (DVJ83_11025).
10. (S)-Malate <=> Oxaloacetate. (S)-Malate + NAD+ <=> Oxaloacetate + NADH + H+ (R00342, EC 1.1.1.37). Catalysed by malate dehydrogenase: DVJ83_12780.

De novo purine biosynthesis, PRPP + glutamine => IMP (module M00048, complete in this genome):
1. 5-Phospho-alpha-D-ribose 1-diphosphate + L-Glutamine <=> 5-Phosphoribosylamine. 5-Phosphoribosylamine + Diphosphate + L-Glutamate <=> L-Glutamine + 5-Phospho-alpha-D-ribose 1-diphosphate + H2O (R01072, EC 2.4.2.14). Catalysed by amidophosphoribosyltransferase: purF (DVJ83_11795).
2. 5-Phosphoribosylamine <=> 5'-Phosphoribosylglycinamide. ATP + 5-Phosphoribosylamine + Glycine <=> ADP + Orthophosphate + 5'-Phosphoribosylglycinamide (R04144, EC 6.3.4.13). Catalysed by phosphoribosylamine---glycine ligase: DVJ83_04480.
3. 5'-Phosphoribosylglycinamide <=> 5'-Phosphoribosyl-N-formylglycinamide. 10-Formyltetrahydrofolate + 5'-Phosphoribosylglycinamide <=> Tetrahydrofolate + 5'-Phosphoribosyl-N-formylglycinamide (R04325, EC 2.1.2.2). Catalysed by phosphoribosylglycinamide formyltransferase 1: DVJ83_01240.
4. 5'-Phosphoribosyl-N-formylglycinamide <=> 2-(Formamido)-N1-(5'-phosphoribosyl)acetamidine. ATP + 5'-Phosphoribosyl-N-formylglycinamide + L-Glutamine + H2O <=> ADP + Orthophosphate + 2-(Formamido)-N1-(5'-phosphoribosyl)acetamidine + L-Glutamate (R04463, EC 6.3.5.3). Catalysed by phosphoribosylformylglycinamidine synthase subunit PurS: DVJ83_11760; phosphoribosylformylglycinamidine synthase subunit PurQ / glutaminase: DVJ83_11765; phosphoribosylformylglycinamidine synthase subunit PurL: purL (DVJ83_11785).
5. 2-(Formamido)-N1-(5'-phosphoribosyl)acetamidine <=> Aminoimidazole ribotide. ATP + 2-(Formamido)-N1-(5'-phosphoribosyl)acetamidine <=> ADP + Orthophosphate + Aminoimidazole ribotide (R04208, EC 6.3.3.1). Catalysed by phosphoribosylformylglycinamidine cyclo-ligase: DVJ83_04295.
6. Aminoimidazole ribotide <=> 5-Carboxyamino-1-(5-phospho-D-ribosyl)imidazole. ATP + Aminoimidazole ribotide + HCO3- <=> ADP + Orthophosphate + 5-Carboxyamino-1-(5-phospho-D-ribosyl)imidazole (R07404, EC 6.3.4.18). Catalysed by 5-(carboxyamino)imidazole ribonucleotide synthase: purK (DVJ83_11200).
7. 5-Carboxyamino-1-(5-phospho-D-ribosyl)imidazole <=> 1-(5-Phospho-D-ribosyl)-5-amino-4-imidazolecarboxylate (R07405, EC 5.4.99.18). Catalysed by 5-(carboxyamino)imidazole ribonucleotide mutase: purE (DVJ83_11195).
8. 1-(5-Phospho-D-ribosyl)-5-amino-4-imidazolecarboxylate <=> 1-(5'-Phosphoribosyl)-5-amino-4-(N-succinocarboxamide)-imidazole. ATP + 1-(5-Phospho-D-ribosyl)-5-amino-4-imidazolecarboxylate + L-Aspartate <=> ADP + Orthophosphate + 1-(5'-Phosphoribosyl)-5-amino-4-(N-succinocarboxamide)-imidazole (R04591, EC 6.3.2.6). Catalysed by phosphoribosylaminoimidazole-succinocarboxamide synthase: DVJ83_11755.
9. 1-(5'-Phosphoribosyl)-5-amino-4-(N-succinocarboxamide)-imidazole <=> 1-(5'-Phosphoribosyl)-5-amino-4-imidazolecarboxamide. 1-(5'-Phosphoribosyl)-5-amino-4-(N-succinocarboxamide)-imidazole <=> Fumarate + 1-(5'-Phosphoribosyl)-5-amino-4-imidazolecarboxamide (R04559, EC 4.3.2.2). Catalysed by adenylosuccinate lyase: DVJ83_00455.
10. 1-(5'-Phosphoribosyl)-5-amino-4-imidazolecarboxamide <=> 1-(5'-Phosphoribosyl)-5-formamido-4-imidazolecarboxamide. 10-Formyltetrahydrofolate + 1-(5'-Phosphoribosyl)-5-amino-4-imidazolecarboxamide <=> Tetrahydrofolate + 1-(5'-Phosphoribosyl)-5-formamido-4-imidazolecarboxamide (R04560, EC 2.1.2.3). Catalysed by phosphoribosylaminoimidazolecarboxamide formyltransferase / IMP cyclohydrolase: DVJ83_06950.
11. 1-(5'-Phosphoribosyl)-5-formamido-4-imidazolecarboxamide <=> IMP. IMP + H2O <=> 1-(5'-Phosphoribosyl)-5-formamido-4-imidazolecarboxamide (R01127, EC 3.5.4.10). Catalysed by phosphoribosylaminoimidazolecarboxamide formyltransferase / IMP cyclohydrolase: DVJ83_06950.

Glycolysis (Embden-Meyerhof pathway), glucose => pyruvate (module M00001, complete in this genome):
1. alpha-D-Glucose <=> alpha-D-Glucose 6-phosphate. ATP + alpha-D-Glucose <=> ADP + alpha-D-Glucose 6-phosphate (R01786, EC 2.7.1.2). Catalysed by glucokinase: DVJ83_09195. Alternatively: Polyphosphate + alpha-D-Glucose <=> Polyphosphate + alpha-D-Glucose 6-phosphate (R02189, EC 2.7.1.63). Catalysed by polyphosphate glucokinase: DVJ83_07175.
2. alpha-D-Glucose 6-phosphate <=> D-Fructose 6-phosphate (R13199, EC 5.3.1.9). Catalysed by glucose-6-phosphate isomerase: DVJ83_02630.
3. D-Fructose 6-phosphate <=> D-Fructose 1,6-bisphosphate. ATP + D-Fructose 6-phosphate <=> ADP + D-Fructose 1,6-bisphosphate (R00756, EC 2.7.1.11). Catalysed by 6-phosphofructokinase 1: pfkA (DVJ83_08045).
4. D-Fructose 1,6-bisphosphate <=> Glycerone phosphate + D-Glyceraldehyde 3-phosphate (R01068, EC 4.1.2.13). Catalysed by fructose-bisphosphate aldolase, class II: fba (DVJ83_03105).
5. Glycerone phosphate <=> D-Glyceraldehyde 3-phosphate. D-Glyceraldehyde 3-phosphate <=> Glycerone phosphate (R01015, EC 5.3.1.1). Catalysed by triosephosphate isomerase (TIM): DVJ83_04050.
6. D-Glyceraldehyde 3-phosphate <=> 3-Phospho-D-glyceroyl phosphate. D-Glyceraldehyde 3-phosphate + Orthophosphate + NAD+ <=> 3-Phospho-D-glyceroyl phosphate + NADH + H+ (R01061, EC 1.2.1.12). Catalysed by glyceraldehyde 3-phosphate dehydrogenase (phosphorylating): gap (DVJ83_04065).
7. 3-Phospho-D-glyceroyl phosphate <=> 3-Phospho-D-glycerate. ATP + 3-Phospho-D-glycerate <=> ADP + 3-Phospho-D-glyceroyl phosphate (R01512, EC 2.7.2.3). Catalysed by phosphoglycerate kinase: DVJ83_04060.
8. 3-Phospho-D-glycerate <=> 2-Phospho-D-glycerate. 2-Phospho-D-glycerate <=> 3-Phospho-D-glycerate (R01518, EC 5.4.2.11, 5.4.2.12). Catalysed by 2,3-bisphosphoglycerate-dependent phosphoglycerate mutase: DVJ83_08200, DVJ83_10635; 2,3-bisphosphoglycerate-dependent phosphoglycerate mutase: DVJ83_12525; 2,3-bisphosphoglycerate-independent phosphoglycerate mutase: DVJ83_08795.
9. 2-Phospho-D-glycerate <=> Phosphoenolpyruvate. 2-Phospho-D-glycerate <=> Phosphoenolpyruvate + H2O (R00658, EC 4.2.1.11). Catalysed by enolase 1/2/3: DVJ83_11095.
10. Phosphoenolpyruvate <=> Pyruvate. ATP + Pyruvate <=> ADP + Phosphoenolpyruvate (R00200, EC 2.7.1.40). Catalysed by pyruvate kinase: pyk (DVJ83_11085).

Histidine biosynthesis, PRPP => histidine (module M00026, complete in this genome):
1. 5-Phospho-alpha-D-ribose 1-diphosphate <=> 1-(5-Phospho-D-ribosyl)-ATP. 1-(5-Phospho-D-ribosyl)-ATP + Diphosphate <=> ATP + 5-Phospho-alpha-D-ribose 1-diphosphate (R01071, EC 2.4.2.17). Catalysed by ATP phosphoribosyltransferase: DVJ83_04570; ATP phosphoribosyltransferase regulatory subunit: DVJ83_04565.
2. 1-(5-Phospho-D-ribosyl)-ATP <=> Phosphoribosyl-AMP. 1-(5-Phospho-D-ribosyl)-ATP + H2O <=> Phosphoribosyl-AMP + Diphosphate (R04035, EC 3.6.1.31). Catalysed by phosphoribosyl-AMP cyclohydrolase / phosphoribosyl-ATP pyrophosphohydrolase: DVJ83_07670.
3. Phosphoribosyl-AMP <=> 5-(5-Phospho-D-ribosylaminoformimino)-1-(5-phosphoribosyl)-imidazole-4-carboxamide. Phosphoribosyl-AMP + H2O <=> 5-(5-Phospho-D-ribosylaminoformimino)-1-(5-phosphoribosyl)-imidazole-4-carboxamide (R04037, EC 3.5.4.19). Catalysed by phosphoribosyl-AMP cyclohydrolase / phosphoribosyl-ATP pyrophosphohydrolase: DVJ83_07670.
4. 5-(5-Phospho-D-ribosylaminoformimino)-1-(5-phosphoribosyl)-imidazole-4-carboxamide <=> N-(5'-Phospho-D-1'-ribulosylformimino)-5-amino-1-(5''-phospho-D-ribosyl)-4-imidazolecarboxamide (R04640, EC 5.3.1.16). Catalysed by phosphoribosyl isomerase A: hisA (DVJ83_10300).
5. N-(5'-Phospho-D-1'-ribulosylformimino)-5-amino-1-(5''-phospho-D-ribosyl)-4-imidazolecarboxamide <=> D-erythro-1-(Imidazol-4-yl)glycerol 3-phosphate. N-(5'-Phospho-D-1'-ribulosylformimino)-5-amino-1-(5''-phospho-D-ribosyl)-4-imidazolecarboxamide + L-Glutamine <=> D-erythro-1-(Imidazol-4-yl)glycerol 3-phosphate + 1-(5'-Phosphoribosyl)-5-amino-4-imidazolecarboxamide + L-Glutamate (R04558, EC 4.3.2.10). Catalysed by imidazole glycerol-phosphate synthase subunit HisF: DVJ83_07675; imidazole glycerol-phosphate synthase subunit HisH: DVJ83_13285.
6. D-erythro-1-(Imidazol-4-yl)glycerol 3-phosphate <=> 3-(Imidazol-4-yl)-2-oxopropyl phosphate. D-erythro-1-(Imidazol-4-yl)glycerol 3-phosphate <=> 3-(Imidazol-4-yl)-2-oxopropyl phosphate + H2O (R03457, EC 4.2.1.19). Catalysed by imidazoleglycerol-phosphate dehydratase: DVJ83_13275.
7. 3-(Imidazol-4-yl)-2-oxopropyl phosphate <=> L-Histidinol phosphate. L-Histidinol phosphate + 2-Oxoglutarate <=> 3-(Imidazol-4-yl)-2-oxopropyl phosphate + L-Glutamate (R03243, EC 2.6.1.9). Catalysed by histidinol-phosphate aminotransferase: DVJ83_10130, DVJ83_15580.
8. L-Histidinol phosphate <=> L-Histidinol. L-Histidinol phosphate + H2O <=> L-Histidinol + Orthophosphate (R03013, EC 3.1.3.15). Catalysed by histidinol-phosphatase (PHP family): DVJ83_00145.
9. L-Histidinol <=> L-Histidinal. L-Histidinol + NAD+ <=> L-Histidinal + NADH + H+ (R03012, EC 1.1.1.23). Catalysed by histidinol dehydrogenase: hisD (DVJ83_00670).
10. L-Histidinal <=> L-Histidine. L-Histidinal + H2O + NAD+ <=> L-Histidine + NADH + H+ (R01163, EC 1.1.1.23). Catalysed by histidinol dehydrogenase: hisD.

C5 isoprenoid biosynthesis, non-mevalonate pathway (module M00096, complete in this genome):
1. D-Glyceraldehyde 3-phosphate + Pyruvate <=> 1-Deoxy-D-xylulose 5-phosphate. Pyruvate + D-Glyceraldehyde 3-phosphate <=> 1-Deoxy-D-xylulose 5-phosphate + CO2 (R05636, EC 2.2.1.7). Catalysed by 1-deoxy-D-xylulose-5-phosphate synthase: dxs (DVJ83_03670).
2. 1-Deoxy-D-xylulose 5-phosphate <=> 2-C-Methyl-D-erythritol 4-phosphate. 2-C-Methyl-D-erythritol 4-phosphate + NADP+ <=> 1-Deoxy-D-xylulose 5-phosphate + NADPH + H+ (R05688, EC 1.1.1.267). Catalysed by 1-deoxy-D-xylulose-5-phosphate reductoisomerase: DVJ83_03505.
3. 2-C-Methyl-D-erythritol 4-phosphate <=> 4-(Cytidine 5'-diphospho)-2-C-methyl-D-erythritol. 2-C-Methyl-D-erythritol 4-phosphate + CTP <=> 4-(Cytidine 5'-diphospho)-2-C-methyl-D-erythritol + Diphosphate (R05633, EC 2.7.7.60). Catalysed by 2-C-methyl-D-erythritol 4-phosphate cytidylyltransferase: ispD (DVJ83_10855).
4. 4-(Cytidine 5'-diphospho)-2-C-methyl-D-erythritol <=> 2-Phospho-4-(cytidine 5'-diphospho)-2-C-methyl-D-erythritol. 4-(Cytidine 5'-diphospho)-2-C-methyl-D-erythritol + ATP <=> 2-Phospho-4-(cytidine 5'-diphospho)-2-C-methyl-D-erythritol + ADP (R05634, EC 2.7.1.148). Catalysed by 4-diphosphocytidyl-2-C-methyl-D-erythritol kinase: DVJ83_10860.
5. 2-Phospho-4-(cytidine 5'-diphospho)-2-C-methyl-D-erythritol <=> 2-C-Methyl-D-erythritol 2,4-cyclodiphosphate. 2-Phospho-4-(cytidine 5'-diphospho)-2-C-methyl-D-erythritol <=> 2-C-Methyl-D-erythritol 2,4-cyclodiphosphate + CMP (R05637, EC 4.6.1.12). Catalysed by 2-C-methyl-D-erythritol 2,4-cyclodiphosphate synthase: ispF (DVJ83_11705).
6. 2-C-Methyl-D-erythritol 2,4-cyclodiphosphate <=> 1-Hydroxy-2-methyl-2-butenyl 4-diphosphate. 2-C-Methyl-D-erythritol 2,4-cyclodiphosphate + 2 Reduced ferredoxin <=> 1-Hydroxy-2-methyl-2-butenyl 4-diphosphate + H2O + 2 Oxidized ferredoxin (R08689, EC 1.17.7.1). Catalysed by (E)-4-hydroxy-3-methylbut-2-enyl-diphosphate synthase: DVJ83_13090. Alternatively: 1-Hydroxy-2-methyl-2-butenyl 4-diphosphate + H2O + Oxidized flavodoxin <=> 2-C-Methyl-D-erythritol 2,4-cyclodiphosphate + Reduced flavodoxin (R10859, EC 1.17.7.3). Catalysed by (E)-4-hydroxy-3-methylbut-2-enyl-diphosphate synthase: DVJ83_13090.
7. 1-Hydroxy-2-methyl-2-butenyl 4-diphosphate <=> Isopentenyl diphosphate. 1-Hydroxy-2-methyl-2-butenyl 4-diphosphate + 2 Reduced ferredoxin + 2 H+ <=> Isopentenyl diphosphate + 2 Oxidized ferredoxin + H2O (R05884, EC 1.17.7.4). Catalysed by 4-hydroxy-3-methylbut-2-en-1-yl diphosphate reductase: ispH (DVJ83_00540).
8. Isopentenyl diphosphate <=> Dimethylallyl diphosphate (R01123, EC 5.3.3.2). Catalysed by isopentenyl-diphosphate Delta-isomerase: fni (DVJ83_02980).

Deoxyribonucleotide biosynthesis, ADP/GDP/CDP/UDP => dATP/dGTP/dCTP/dUTP (module M00053, complete in this genome):
1. ADP <=> dADP. dADP + Thioredoxin disulfide + H2O <=> Thioredoxin + ADP (R02017, EC 1.17.4.1). Catalysed by ribonucleoside-diphosphate reductase alpha chain: DVJ83_09625, nrdE (DVJ83_14405); ribonucleoside-diphosphate reductase beta chain: DVJ83_14400.
2. dADP <=> dATP. ATP + dADP <=> ADP + dATP (R01137, EC 2.7.4.6). Catalysed by nucleoside-diphosphate kinase: DVJ83_10320.
3. New starting compound: GDP <=> dGDP. dGDP + Thioredoxin disulfide + H2O <=> GDP + Thioredoxin (R02019, EC 1.17.4.1). Catalysed by ribonucleoside-diphosphate reductase alpha chain: DVJ83_09625, nrdE; ribonucleoside-diphosphate reductase beta chain: DVJ83_14400.
4. dGDP <=> dGTP. ATP + dGDP <=> ADP + dGTP (R01857, EC 2.7.4.6). Catalysed by nucleoside-diphosphate kinase: DVJ83_10320.
5. New starting compound: CDP <=> dCDP. dCDP + Thioredoxin disulfide + H2O <=> Thioredoxin + CDP (R02024, EC 1.17.4.1). Catalysed by ribonucleoside-diphosphate reductase alpha chain: DVJ83_09625, nrdE; ribonucleoside-diphosphate reductase beta chain: DVJ83_14400.
6. dCDP <=> dCTP. ATP + dCDP <=> ADP + dCTP (R02326, EC 2.7.4.6). Catalysed by nucleoside-diphosphate kinase: DVJ83_10320.
7. New starting compound: UDP <=> dUDP. dUDP + Thioredoxin disulfide + H2O <=> Thioredoxin + UDP (R02018, EC 1.17.4.1). Catalysed by ribonucleoside-diphosphate reductase alpha chain: DVJ83_09625, nrdE; ribonucleoside-diphosphate reductase beta chain: DVJ83_14400.
8. dUDP <=> dUTP. ATP + dUDP <=> ADP + dUTP (R02331, EC 2.7.4.6). Catalysed by nucleoside-diphosphate kinase: DVJ83_10320.

Gluconeogenesis, oxaloacetate => fructose-6P (module M00003, complete in this genome):
1. Oxaloacetate <=> Phosphoenolpyruvate. ATP + Oxaloacetate <=> ADP + Phosphoenolpyruvate + CO2 (R00341, EC 4.1.1.49). Catalysed by phosphoenolpyruvate carboxykinase (ATP): pckA (DVJ83_06355).
2. Phosphoenolpyruvate <=> 2-Phospho-D-glycerate. Reaction R00658 (DVJ83_11095), as in step 9 of module M00001.
3. 2-Phospho-D-glycerate <=> 3-Phospho-D-glycerate. Reaction R01518 (DVJ83_08200, DVJ83_10635, DVJ83_12525, DVJ83_08795), as in step 8 of module M00001.
4. 3-Phospho-D-glycerate <=> 3-Phospho-D-glyceroyl phosphate. Reaction R01512 (DVJ83_04060), as in step 7 of module M00001.
5. 3-Phospho-D-glyceroyl phosphate <=> D-Glyceraldehyde 3-phosphate. Reaction R01061 (gap), as in step 6 of module M00001.
6. D-Glyceraldehyde 3-phosphate <=> Glycerone phosphate. Reaction R01015 (DVJ83_04050), as in step 5 of module M00001.
7. Glycerone phosphate + D-Glyceraldehyde 3-phosphate <=> D-Fructose 1,6-bisphosphate. Reaction R01068 (fba), as in step 4 of module M00001.
8. D-Fructose 1,6-bisphosphate <=> D-Fructose 6-phosphate. D-Fructose 1,6-bisphosphate + H2O <=> D-Fructose 6-phosphate + Orthophosphate (R00762, EC 3.1.3.11). Catalysed by fructose-1,6-bisphosphatase II: glpX (DVJ83_01350).

Shikimate pathway, phosphoenolpyruvate + erythrose-4P => chorismate (module M00022, complete in this genome):
1. Phosphoenolpyruvate + D-Erythrose 4-phosphate <=> 2-Dehydro-3-deoxy-D-arabino-heptonate 7-phosphate. Phosphoenolpyruvate + D-Erythrose 4-phosphate + H2O <=> 2-Dehydro-3-deoxy-D-arabino-heptonate 7-phosphate + Orthophosphate (R01826, EC 2.5.1.54). Catalysed by 3-deoxy-7-phosphoheptulonate synthase: DVJ83_02285; 3-deoxy-7-phosphoheptulonate synthase / chorismate mutase: aroF (DVJ83_06230).
2. 2-Dehydro-3-deoxy-D-arabino-heptonate 7-phosphate <=> 3-Dehydroquinate. 2-Dehydro-3-deoxy-D-arabino-heptonate 7-phosphate <=> 3-Dehydroquinate + Orthophosphate (R03083, EC 4.2.3.4). Catalysed by 3-dehydroquinate synthase: aroB (DVJ83_07425).
3. 3-Dehydroquinate <=> 3-Dehydroshikimate. 3-Dehydroquinate <=> 3-Dehydroshikimate + H2O (R03084, EC 4.2.1.10). Catalysed by 3-dehydroquinate dehydratase II: aroQ (DVJ83_07420).
4. 3-Dehydroshikimate <=> Shikimate. Shikimate + NADP+ <=> 3-Dehydroshikimate + NADPH + H+ (R02413, EC 1.1.1.25). Catalysed by shikimate dehydrogenase: DVJ83_11525.
5. Shikimate <=> Shikimate 3-phosphate. ATP + Shikimate <=> ADP + Shikimate 3-phosphate (R02412, EC 2.7.1.71). Catalysed by shikimate kinase: DVJ83_07430.
6. Shikimate 3-phosphate <=> 5-O-(1-Carboxyvinyl)-3-phosphoshikimate. Phosphoenolpyruvate + Shikimate 3-phosphate <=> Orthophosphate + 5-O-(1-Carboxyvinyl)-3-phosphoshikimate (R03460, EC 2.5.1.19). Catalysed by 3-phosphoshikimate 1-carboxyvinyltransferase: aroA (DVJ83_03010).
7. 5-O-(1-Carboxyvinyl)-3-phosphoshikimate <=> Chorismate. 5-O-(1-Carboxyvinyl)-3-phosphoshikimate <=> Chorismate + Orthophosphate (R01714, EC 4.2.3.5). Catalysed by chorismate synthase: DVJ83_07435.

Glyoxylate cycle (module M00012, complete in this genome):
1. Acetyl-CoA + Oxaloacetate <=> Citrate. Reaction R00351 (DVJ83_15895, DVJ83_07525, DVJ83_15890), as in step 1 of module M00009.
2. Citrate <=> cis-Aconitate. Reaction R01325 (acnA), as in step 2 of module M00009.
3. cis-Aconitate <=> Isocitrate. Reaction R01900 (acnA), as in step 2 of module M00009.
4. Isocitrate <=> Glyoxylate. Isocitrate <=> Succinate + Glyoxylate (R00479, EC 4.1.3.1). Catalysed by isocitrate/methylisocitrate lyase: DVJ83_07135.
5. Acetyl-CoA + Glyoxylate <=> (S)-Malate. (S)-Malate + CoA <=> Acetyl-CoA + H2O + Glyoxylate (R00472, EC 2.3.3.9). Catalysed by malate synthase: DVJ83_14620. Alternatively: L-Malyl-CoA <=> Acetyl-CoA + Glyoxylate (R00473). No gene is listed for this reaction. Then: L-Malyl-CoA + H2O <=> (S)-Malate + CoA (R10612, EC 3.1.2.30). Catalysed by (3S)-malyl-CoA thioesterase: DVJ83_08830.
6. (S)-Malate <=> Oxaloacetate. Reaction R00342 (DVJ83_12780), as in step 10 of module M00009.

UDP-MurNAc biosynthesis, Fru-6P => UDP-MurNAc (module M00995, complete in this genome):
1. D-Fructose 6-phosphate <=> D-Glucosamine 6-phosphate. L-Glutamine + D-Fructose 6-phosphate <=> L-Glutamate + D-Glucosamine 6-phosphate (R00768, EC 2.6.1.16). Catalysed by glutamine---fructose-6-phosphate transaminase (isomerizing): glmS (DVJ83_12655), DVJ83_13920.
2. D-Glucosamine 6-phosphate <=> alpha-D-Glucosamine 1-phosphate. alpha-D-Glucosamine 1-phosphate <=> D-Glucosamine 6-phosphate (R02060, EC 5.4.2.10). Catalysed by phosphoglucosamine mutase: DVJ83_01005.
3. alpha-D-Glucosamine 1-phosphate <=> N-Acetyl-alpha-D-glucosamine 1-phosphate. Acetyl-CoA + alpha-D-Glucosamine 1-phosphate <=> CoA + N-Acetyl-alpha-D-glucosamine 1-phosphate (R05332, EC 2.3.1.157). Catalysed by bifunctional UDP-N-acetylglucosamine pyrophosphorylase / glucosamine-1-phosphate N-acetyltransferase: glmU (DVJ83_07250).
